Lactobacillus odoratitofui DSM 19909 = JCM 15043 (Tjmoutinho/Lactobacillus): Ether lipid metabolism
Organism: Secundilactobacillus odoratitofui DSM 19909 = JCM 15043
4 reactions and 3 genes.
The model file names no subsystems; reactions are grouped by the subsystem or pathway that their identifiers have in BiGG, VMH, KEGG or MetaCyc, so a group may be only a fragment of its pathway.

- CDPcholine + 1-Alkyl-2-acylglycerol ⇌ CMP + H+ + 1-Radyl-2-acyl-sn-glycero-3-phosphocholine in the cytosol. rxn07266 (EC 2.7.8.2), encoded by 1423776_._3_._peg_._2267.
- CMP + 2 H+ + Plasmenylethanolamine ⇌ CDPethanolamine + 1-Alkenyl-2-acylglycerol in the cytosol. rxn07261 (EC 2.7.8.1), encoded by 1423776_._3_._peg_._2498 or 1423776_._3_._peg_._2499.
- CDPethanolamine + 1-Alkyl-2-acylglycerol ⇌ CMP + 2 H+ + 1-Alkyl-2-acylglycerophosphoethanolamine in the cytosol. CDPethanolamine:1-alkyl-2-acylglycerol ethanolaminephosphotransferase (EC 2.7.8.1), encoded by 1423776_._3_._peg_._2498 or 1423776_._3_._peg_._2499.
- CDPcholine + 1-Alkyl-2-acetyl-sn-glycerol ⇌ CMP + H+ + 2-Acetyl-1-alkyl-sn-glycero-3-phosphocholine in the cytosol. CDP-choline:1-alkyl-2-acetylglycerol cholinephosphotransferase (EC 2.7.8.2), encoded by 1423776_._3_._peg_._2267.